Carbon metabolism - Mya arenaria (softshell)
KEGG pathway maea01200
Organism: Mya arenaria (softshell) (Eukaryotes > Animals > other Protostomes > Mollusks)
Derived from the reference map by orthology, which does not show that the pathway is active here.
Only part of this genome's gene assignments is listed here.
Class: Pathway map

[Glycolysis (Embden-Meyerhof pathway), glucose => pyruvate (module M00001, complete in this genome)]
1. alpha-D-Glucose => alpha-D-Glucose 6-phosphate. ATP + alpha-D-Glucose <=> ADP + alpha-D-Glucose 6-phosphate (R01786, EC 2.7.1.1). Catalysed by hexokinase: 128211358, 128236982, 128238654.
2. alpha-D-Glucose 6-phosphate <=> D-Fructose 6-phosphate (R13199, EC 5.3.1.9). Catalysed by glucose-6-phosphate isomerase: 128243229.
3. D-Fructose 6-phosphate => D-Fructose 1,6-bisphosphate. ATP + D-Fructose 6-phosphate <=> ADP + D-Fructose 1,6-bisphosphate (R00756, EC 2.7.1.11). Catalysed by 6-phosphofructokinase 1: 128205382.
4. D-Fructose 1,6-bisphosphate <=> Glycerone phosphate + D-Glyceraldehyde 3-phosphate (R01068, EC 4.1.2.13). Catalysed by fructose-bisphosphate aldolase, class I: 128231699, 128231979.
5. Glycerone phosphate <=> D-Glyceraldehyde 3-phosphate. D-Glyceraldehyde 3-phosphate <=> Glycerone phosphate (R01015, EC 5.3.1.1). Catalysed by triosephosphate isomerase (TIM): 128245398.
6. D-Glyceraldehyde 3-phosphate <=> 3-Phospho-D-glyceroyl phosphate. Reaction R01061 or R01063.
7. 3-Phospho-D-glyceroyl phosphate <=> 3-Phospho-D-glycerate. ATP + 3-Phospho-D-glycerate <=> ADP + 3-Phospho-D-glyceroyl phosphate (R01512, EC 2.7.2.3). Catalysed by phosphoglycerate kinase: 128229071.
8. 3-Phospho-D-glycerate <=> 2-Phospho-D-glycerate. 2-Phospho-D-glycerate <=> 3-Phospho-D-glycerate (R01518, EC 5.4.2.11). Catalysed by 2,3-bisphosphoglycerate-dependent phosphoglycerate mutase: 128210195.
9. 2-Phospho-D-glycerate <=> Phosphoenolpyruvate. 2-Phospho-D-glycerate <=> Phosphoenolpyruvate + H2O (R00658, EC 4.2.1.11). Catalysed by enolase 4: 128228574.
10. Phosphoenolpyruvate => Pyruvate. ATP + Pyruvate <=> ADP + Phosphoenolpyruvate (R00200, EC 2.7.1.40). Catalysed by pyruvate kinase: 128221201.

[Citrate cycle, second carbon oxidation, 2-oxoglutarate => oxaloacetate (module M00011, complete in this genome)]
1. 2-Oxoglutarate + Enzyme N6-(lipoyl)lysine => [Dihydrolipoyllysine-residue succinyltransferase] S-succinyldihydrolipoyllysine. 2-Oxoglutarate + Thiamin diphosphate <=> 3-Carboxy-1-hydroxypropyl-ThPP + CO2 (R00621, EC 1.2.4.2). Catalysed by 2-oxoglutarate dehydrogenase E1 component: 128221571, 128222708. Then: 3-Carboxy-1-hydroxypropyl-ThPP + Enzyme N6-(lipoyl)lysine <=> [Dihydrolipoyllysine-residue succinyltransferase] S-succinyldihydrolipoyllysine + Thiamin diphosphate (R03316, EC 1.2.4.2). Catalysed by 2-oxoglutarate dehydrogenase E1 component: 128221571, 128222708. Alternatively: 2-Oxoglutarate + Enzyme N6-(lipoyl)lysine <=> [Dihydrolipoyllysine-residue succinyltransferase] S-succinyldihydrolipoyllysine + CO2 (R01700, EC 1.2.4.2). Catalysed by 2-oxoglutarate dehydrogenase E1 component: 128221571, 128222708.
2. [Dihydrolipoyllysine-residue succinyltransferase] S-succinyldihydrolipoyllysine => Succinyl-CoA + Enzyme N6-(dihydrolipoyl)lysine. Succinyl-CoA + Enzyme N6-(dihydrolipoyl)lysine <=> CoA + [Dihydrolipoyllysine-residue succinyltransferase] S-succinyldihydrolipoyllysine (R02570, EC 2.3.1.61). Catalysed by 2-oxoglutarate dehydrogenase E2 component (dihydrolipoamide succinyltransferase): 128209282.
3. Enzyme N6-(dihydrolipoyl)lysine => Enzyme N6-(lipoyl)lysine. Enzyme N6-(dihydrolipoyl)lysine + NAD+ <=> Enzyme N6-(lipoyl)lysine + NADH + H+ (R07618, EC 1.8.1.4). Catalysed by dihydrolipoyl dehydrogenase: 128218309.
4. Succinyl-CoA <=> Succinate. GTP + Succinate + CoA <=> GDP + Orthophosphate + Succinyl-CoA (R00432, EC 6.2.1.4). Catalysed by succinyl-CoA synthetase alpha subunit: 128212228. Alternatively: ITP + Succinate + CoA <=> IDP + Orthophosphate + Succinyl-CoA (R00727, EC 6.2.1.4). Catalysed by succinyl-CoA synthetase alpha subunit: 128212228.
5. Succinate <=> Fumarate. Quinone + Succinate <=> Hydroquinone + Fumarate (R02164, EC 1.3.5.1). Catalysed by succinate dehydrogenase (ubiquinone) flavoprotein subunit: 128206613; succinate dehydrogenase (ubiquinone) membrane anchor subunit: 128212491.
6. Fumarate <=> (S)-Malate. (S)-Malate <=> Fumarate + H2O (R01082, EC 4.2.1.2). Catalysed by fumarate hydratase, class I: 128203158, 128203420; fumarate hydratase, class II: 128208065.
7. (S)-Malate <=> Oxaloacetate. (S)-Malate + NAD+ <=> Oxaloacetate + NADH + H+ (R00342, EC 1.1.1.37). Catalysed by malate dehydrogenase: 128208778; malate dehydrogenase: 128230367.

[Pentose phosphate pathway, oxidative phase, glucose-6P => ribulose-5P (module M00006, complete in this genome)]
1. beta-D-Glucose 6-phosphate => D-Glucono-1,5-lactone 6-phosphate. beta-D-Glucose 6-phosphate + NADP+ <=> D-Glucono-1,5-lactone 6-phosphate + NADPH + H+ (R02736, EC 1.1.1.363, 1.1.1.49). Catalysed by glucose-6-phosphate 1-dehydrogenase: 128217222; hexose-6-phosphate dehydrogenase: 128232971. Alternatively: beta-D-Glucose 6-phosphate + NAD+ <=> D-Glucono-1,5-lactone 6-phosphate + NADH + H+ (R10907, EC 1.1.1.363). Catalysed by glucose-6-phosphate 1-dehydrogenase: 128217222.
2. D-Glucono-1,5-lactone 6-phosphate => 6-Phospho-D-gluconate. D-Glucono-1,5-lactone 6-phosphate + H2O <=> 6-Phospho-D-gluconate (R02035, EC 3.1.1.31). Catalysed by 6-phosphogluconolactonase: 128224886; hexose-6-phosphate dehydrogenase: 128232971.
3. 6-Phospho-D-gluconate => D-Ribulose 5-phosphate. 6-Phospho-D-gluconate + NADP+ <=> D-Ribulose 5-phosphate + CO2 + NADPH + H+ (R01528, EC 1.1.1.44). Catalysed by 6-phosphogluconate dehydrogenase: 128202886. Alternatively: 6-Phospho-D-gluconate + NAD+ <=> D-Ribulose 5-phosphate + CO2 + NADH + H+ (R10221, EC 1.1.1.343). Catalysed by 6-phosphogluconate dehydrogenase: 128202886.

[Pentose phosphate pathway, non-oxidative phase, fructose-6P => ribose-5P (module M00007, complete in this genome)]
1. D-Fructose 6-phosphate + D-Glyceraldehyde 3-phosphate <=> D-Erythrose 4-phosphate + D-Xylulose 5-phosphate (R01067, EC 2.2.1.1). Catalysed by transketolase: 128216848.
2. D-Erythrose 4-phosphate + D-Fructose 6-phosphate <=> Sedoheptulose 7-phosphate + D-Glyceraldehyde 3-phosphate. Sedoheptulose 7-phosphate + D-Glyceraldehyde 3-phosphate <=> D-Erythrose 4-phosphate + D-Fructose 6-phosphate (R08575, EC 2.2.1.2). Catalysed by transaldolase: 128239187.
3. Sedoheptulose 7-phosphate + D-Glyceraldehyde 3-phosphate <=> D-Ribose 5-phosphate + D-Xylulose 5-phosphate (R01641, EC 2.2.1.1). Catalysed by transketolase: 128216848.
4. D-Xylulose 5-phosphate <=> D-Ribulose 5-phosphate. D-Ribulose 5-phosphate <=> D-Xylulose 5-phosphate (R01529, EC 5.1.3.1). Catalysed by ribulose-phosphate 3-epimerase: 128234689.
5. D-Ribulose 5-phosphate <=> D-Ribose 5-phosphate. Reaction R01056.

[Glycine cleavage system (module M00621, complete in this genome)]
1. Glycine + Lipoylprotein <=> [Protein]-S8-aminomethyldihydrolipoyllysine + CO2 (R03425, EC 1.4.4.2). Catalysed by glycine cleavage system P protein (glycine dehydrogenase): 128213600.
2. [Protein]-S8-aminomethyldihydrolipoyllysine + Tetrahydrofolate <=> Dihydrolipoylprotein + 5,10-Methylenetetrahydrofolate + Ammonia (R04125, EC 2.1.2.10). Catalysed by glycine cleavage system T protein (aminomethyltransferase): 128217253.
3. Dihydrolipoylprotein => Lipoylprotein. Dihydrolipoylprotein + NAD+ <=> Lipoylprotein + NADH + H+ (R03815, EC 1.8.1.4). Catalysed by dihydrolipoyl dehydrogenase: 128218309.
4. From the substrate of step 2: Glycine + Tetrahydrofolate => Ammonia + 5,10-Methylenetetrahydrofolate. Glycine + Tetrahydrofolate + NAD+ <=> 5,10-Methylenetetrahydrofolate + Ammonia + CO2 + NADH + H+ (R01221, EC 1.4.1.27). Catalysed by glycine cleavage system P protein (glycine dehydrogenase): 128213600; dihydrolipoyl dehydrogenase: 128218309; glycine cleavage system T protein (aminomethyltransferase): 128217253; glycine cleavage system H protein: 128242337.

[Serine biosynthesis, glycerate-3P => serine (module M00020, complete in this genome)]
1. 3-Phospho-D-glycerate => 3-Phosphonooxypyruvate. 3-Phospho-D-glycerate + NAD+ <=> 3-Phosphonooxypyruvate + NADH + H+ (R01513, EC 1.1.1.95). Catalysed by D-3-phosphoglycerate dehydrogenase / 2-oxoglutarate reductase: 128239203.
2. 3-Phosphonooxypyruvate => O-Phospho-L-serine. O-Phospho-L-serine + 2-Oxoglutarate <=> 3-Phosphonooxypyruvate + L-Glutamate (R04173, EC 2.6.1.52). Catalysed by phosphoserine aminotransferase: 128217174.
3. O-Phospho-L-serine => L-Serine. O-Phospho-L-serine + H2O <=> L-Serine + Orthophosphate (R00582, EC 3.1.3.3). Catalysed by phosphoserine phosphatase: 128216543.

[Propanoyl-CoA metabolism, propanoyl-CoA => succinyl-CoA (module M00741, complete in this genome)]
1. Propanoyl-CoA => (S)-Methylmalonyl-CoA. ATP + Propanoyl-CoA + HCO3- <=> ADP + Orthophosphate + (S)-Methylmalonyl-CoA (R01859, EC 6.4.1.3). Catalysed by propionyl-CoA carboxylase alpha subunit: 128219863; propionyl-CoA carboxylase beta subunit: 128219598.
2. (S)-Methylmalonyl-CoA => (R)-Methylmalonyl-CoA. (R)-Methylmalonyl-CoA <=> (S)-Methylmalonyl-CoA (R02765, EC 5.1.99.1). Catalysed by methylmalonyl-CoA/ethylmalonyl-CoA epimerase: 128229258.
3. (R)-Methylmalonyl-CoA <=> Succinyl-CoA (R00833, EC 5.4.99.2). Catalysed by methylmalonyl-CoA mutase: 128232327.

[Citrate cycle, first carbon oxidation, oxaloacetate => 2-oxoglutarate (module M00010, complete in this genome)]
1. Oxaloacetate + Acetyl-CoA <=> Citrate. Citrate + CoA <=> Acetyl-CoA + H2O + Oxaloacetate (R00351, EC 2.3.3.1). Catalysed by citrate synthase: 128231217.
2. Citrate => Isocitrate. Reaction R01325 then R01900 or R01324.
3. Isocitrate <=> 2-Oxoglutarate. Isocitrate + NAD+ <=> 2-Oxoglutarate + CO2 + NADH + H+ (R00709, EC 1.1.1.41). Catalysed by isocitrate dehydrogenase (NAD+): 128222906.

[Reductive pentose phosphate cycle (Calvin cycle) (module M00165, partly present)]
1. CO2 + D-Ribulose 1,5-bisphosphate => 3-Phospho-D-glycerate. Reaction R00024.
2. 3-Phospho-D-glycerate <=> 3-Phospho-D-glyceroyl phosphate. Reaction R01512 (128229071), as in step 7 of module M00001.
3. 3-Phospho-D-glyceroyl phosphate <=> D-Glyceraldehyde 3-phosphate. Reaction R01061 or R01063.
4. D-Glyceraldehyde 3-phosphate <=> Glycerone phosphate. Reaction R01015 (128245398), as in step 5 of module M00001.
5. D-Glyceraldehyde 3-phosphate + Glycerone phosphate <=> D-Fructose 1,6-bisphosphate. Reaction R01068 (128231699, 128231979), as in step 4 of module M00001.
6. D-Fructose 1,6-bisphosphate => D-Fructose 6-phosphate. D-Fructose 1,6-bisphosphate + H2O <=> D-Fructose 6-phosphate + Orthophosphate (R00762, EC 3.1.3.11). Catalysed by fructose-1,6-bisphosphatase I: 128228463.
7. D-Fructose 6-phosphate + D-Glyceraldehyde 3-phosphate <=> D-Erythrose 4-phosphate + D-Xylulose 5-phosphate. Reaction R01067 (128216848), as in step 1 of module M00007.
8. D-Erythrose 4-phosphate + Glycerone phosphate => Sedoheptulose 1,7-bisphosphate. Sedoheptulose 1,7-bisphosphate <=> Glycerone phosphate + D-Erythrose 4-phosphate (R01829, EC 4.1.2.13). Catalysed by fructose-bisphosphate aldolase, class I: 128231699, 128231979.
9. From the product of step 7: D-Erythrose 4-phosphate + D-Fructose 6-phosphate <=> Sedoheptulose 7-phosphate + D-Glyceraldehyde 3-phosphate. Reaction R08575 (128239187), as in step 2 of module M00007.
10. From the product of step 8: Sedoheptulose 1,7-bisphosphate => Sedoheptulose 7-phosphate. Reaction R01845.
11. Sedoheptulose 7-phosphate + D-Glyceraldehyde 3-phosphate <=> D-Ribose 5-phosphate + D-Xylulose 5-phosphate. Reaction R01641 (128216848), as in step 3 of module M00007.
12. D-Ribose 5-phosphate <=> D-Ribulose 5-phosphate. Reaction R01056.
13. From the product of step 11: D-Xylulose 5-phosphate <=> D-Ribulose 5-phosphate. Reaction R01529 (128234689), as in step 4 of module M00007.
14. D-Ribulose 5-phosphate => D-Ribulose 1,5-bisphosphate. Reaction R01523.

[Photorespiration (module M00532, partly present)]
1. D-Ribulose 1,5-bisphosphate => 2-Phosphoglycolate + 3-Phospho-D-glycerate. Reaction R03140.
2. 2-Phosphoglycolate => Glycolate. 2-Phosphoglycolate + H2O <=> Glycolate + Orthophosphate (R01334, EC 3.1.3.18). Catalysed by phosphoglycolate phosphatase: 128232529.
3. Glycolate + Oxygen => Glyoxylate + Hydrogen peroxide. Reaction R00475.
4. Hydrogen peroxide => Oxygen. 2 Hydrogen peroxide <=> Oxygen + 2 H2O (R00009, EC 1.11.1.6). Catalysed by catalase: 128236832.
5. From the product of step 3: Glyoxylate + L-Glutamate => 2-Oxoglutarate + Glycine. Glycine + 2-Oxoglutarate <=> Glyoxylate + L-Glutamate (R00372, EC 2.6.1.44). Catalysed by alanine-glyoxylate transaminase / (R)-3-amino-2-methylpropionate-pyruvate transaminase: 128243354; alanine-glyoxylate transaminase / serine-glyoxylate transaminase / serine-pyruvate transaminase: 128202984.
Alternative to step 5: Glyoxylate => Glycine. L-Alanine + Glyoxylate <=> Pyruvate + Glycine (R00369, EC 2.6.1.44). Catalysed by alanine-glyoxylate transaminase / (R)-3-amino-2-methylpropionate-pyruvate transaminase: 128243354; alanine-glyoxylate transaminase / serine-glyoxylate transaminase / serine-pyruvate transaminase: 128202984.
6. Glycine => L-Serine. Reaction R00945.
7. L-Serine + Glyoxylate <=> Hydroxypyruvate + Glycine (R00588, EC 2.6.1.45). Catalysed by alanine-glyoxylate transaminase / serine-glyoxylate transaminase / serine-pyruvate transaminase: 128202984.
8. Hydroxypyruvate => D-Glycerate. Reaction R01388 or R01392.
9. D-Glycerate => 3-Phospho-D-glycerate. Reaction R01514.
10. From the product of step 7: Glycine => Ammonia. Reaction R01221 (128213600, 128218309, 128217253, 128242337), as in step 4 of module M00621.

[Malonate semialdehyde pathway, propanoyl-CoA => acetyl-CoA (module M00013, partly present)]
1. Propanoyl-CoA => Propenoyl-CoA. Electron-transferring flavoprotein + Propanoyl-CoA <=> Reduced electron-transferring flavoprotein + Propenoyl-CoA (R04432, EC 1.3.8.1). Catalysed by butyryl-CoA dehydrogenase: 128230088.
2. Propenoyl-CoA => 3-Hydroxypropionyl-CoA. 3-Hydroxypropionyl-CoA <=> Propenoyl-CoA + H2O (R03045, EC 4.2.1.17). Catalysed by enoyl-CoA hydratase: 128217923.
3. 3-Hydroxypropionyl-CoA => 3-Hydroxypropanoate. 3-Hydroxypropanoate + CoA <=> 3-Hydroxypropionyl-CoA + H2O (R03158, EC 3.1.2.4). Catalysed by 3-hydroxyisobutyryl-CoA hydrolase: 128234559.
4. 3-Hydroxypropanoate => 3-Oxopropanoate. Reaction R01608.
5. 3-Oxopropanoate => Acetyl-CoA. Reaction R00705 or R00706.

[Further reactions]
Crotonoyl-CoA <=> (S)-3-Hydroxybutanoyl-CoA. (S)-3-Hydroxybutanoyl-CoA <=> Crotonoyl-CoA + H2O (R03026, EC 4.2.1.17). Catalysed by enoyl-CoA hydratase: 128217923.
(2S)-Ethylmalonyl-CoA <=> (2R)-Ethylmalonyl-CoA (R09979, EC 5.1.99.1). Catalysed by methylmalonyl-CoA/ethylmalonyl-CoA epimerase: 128229258.
Pyruvate => Oxaloacetate. ATP + Pyruvate + HCO3- <=> ADP + Orthophosphate + Oxaloacetate (R00344, EC 6.4.1.1). Catalysed by pyruvate carboxylase: 128207254.
D-Glycerate => 2-Phospho-D-glycerate. D-Glycerate + ATP <=> 2-Phospho-D-glycerate + ADP (R08572, EC 2.7.1.165). Catalysed by glycerate 2-kinase: 128216673.
Oxaloacetate <=> L-Aspartate. L-Aspartate + 2-Oxoglutarate <=> Oxaloacetate + L-Glutamate (R00355, EC 2.6.1.1). Catalysed by aspartate aminotransferase, cytoplasmic: 128211564; aspartate aminotransferase, mitochondrial: 128243591.
Acetate => Acetyl-CoA. ATP + Acetate + CoA <=> AMP + Diphosphate + Acetyl-CoA (R00235, EC 6.2.1.1). Catalysed by acetyl-CoA synthetase: 128208774.
Glycerone => Glycerone phosphate. ATP + Glycerone <=> ADP + Glycerone phosphate (R01011, EC 2.7.1.29). Catalysed by triose/dihydroxyacetone kinase / FAD-AMP lyase (cyclizing): 128208771.
(S)-Malate <=> Pyruvate + CO2. (S)-Malate + NADP+ <=> Pyruvate + CO2 + NADPH + H+ (R00216, EC 1.1.1.40). Catalysed by malate dehydrogenase (oxaloacetate-decarboxylating)(NADP+): 128237298.
O-Acetyl-L-serine + Hydrogen sulfide => L-Cysteine. O-Acetyl-L-serine + Hydrogen sulfide <=> L-Cysteine + Acetate (R00897, EC 2.5.1.47). Catalysed by cysteine synthase: 128209773.
D-Ribose 5-phosphate <=> 5-Phospho-alpha-D-ribose 1-diphosphate. ATP + D-Ribose 5-phosphate <=> AMP + 5-Phospho-alpha-D-ribose 1-diphosphate (R01049, EC 2.7.6.1). Catalysed by ribose-phosphate pyrophosphokinase: 128228097.
2-Oxoglutarate <=> L-Glutamate. L-Glutamate + NADP+ + H2O <=> 2-Oxoglutarate + Ammonia + NADPH + H+ (R00248, EC 1.4.1.3). Catalysed by glutamate dehydrogenase (NAD(P)+): 128222069.
Pyruvate => Acetyl-CoA. Pyruvate + CoA + NAD+ <=> Acetyl-CoA + CO2 + NADH + H+ (R00209, EC 1.2.1.104). Catalysed by pyruvate dehydrogenase E1 component subunit alpha: 128238438; pyruvate dehydrogenase E1 component subunit beta: 128217061; dihydrolipoyl dehydrogenase: 128218309; pyruvate dehydrogenase E2 component (dihydrolipoyllysine-residue acetyltransferase): 128206224.
Butanoyl-CoA => Crotonoyl-CoA. Butanoyl-CoA + FAD <=> FADH2 + Crotonoyl-CoA (R01175, EC 1.3.8.1). Catalysed by butyryl-CoA dehydrogenase: 128230088.
2-Oxoglutarate => Succinyl-CoA. 2-Oxoglutarate + CoA + NAD+ <=> Succinyl-CoA + CO2 + NADH + H+ (R08549, EC 1.2.1.105). Catalysed by 2-oxoglutarate dehydrogenase E1 component: 128221571, 128222708; dihydrolipoyl dehydrogenase: 128218309; 2-oxoglutarate dehydrogenase E2 component (dihydrolipoamide succinyltransferase): 128209282.
alpha-D-Glucose 6-phosphate <=> beta-D-Fructose 6-phosphate (R02740, EC 5.3.1.9). Catalysed by glucose-6-phosphate isomerase: 128243229.
L-Serine => Ammonia + Pyruvate. L-Serine <=> Pyruvate + Ammonia (R00220, EC 4.3.1.17, 4.3.1.19). Catalysed by threonine dehydratase: 128214362; L-serine/L-threonine ammonia-lyase: 128231345.
D-Gluconic acid => 6-Phospho-D-gluconate. ATP + D-Gluconic acid <=> ADP + 6-Phospho-D-gluconate (R01737, EC 2.7.1.12). Catalysed by gluconokinase: 128225598.
Formaldehyde => Formate. S-Formylglutathione + H2O <=> Formate + Glutathione (R00527, EC 3.1.2.12). Catalysed by S-formylglutathione hydrolase: 128220221.

[Modules complete in this genome]
Serine biosynthesis, glycerate-3P => serine (M00020)
Citrate cycle, first carbon oxidation, oxaloacetate => 2-oxoglutarate (M00010)
Citrate cycle, second carbon oxidation, 2-oxoglutarate => oxaloacetate (M00011)
Glycolysis, core module involving three-carbon compounds (M00002)
PRPP biosynthesis, ribose-5P => PRPP (M00005)
Pentose phosphate pathway, oxidative phase, glucose-6P => ribulose-5P (M00006)
Glycolysis (Embden-Meyerhof pathway), glucose => pyruvate (M00001)
Pentose phosphate pathway, non-oxidative phase, fructose-6P => ribose-5P (M00007)
Propanoyl-CoA metabolism, propanoyl-CoA => succinyl-CoA (M00741)
Glycine cleavage system (M00621)
Pyruvate oxidation, pyruvate => acetyl-CoA (M00307)
